195.2559 (emmamglass/ProbioticsAndWomensHealth): Valine, leucine and isoleucine biosynthesis
Organism: Campylobacter coli
16 reactions and 9 genes.
The model file names no subsystems; reactions are grouped by the subsystem or pathway that their identifiers have in BiGG, VMH, KEGG or MetaCyc, so a group may be only a fragment of its pathway.
The model names genes by KEGG entries, such as ccf:YSQ_00085. These are probably homologs, not this organism's own genes.

1. Dihydroxy-Acid Dehydratase (rxn27818_c), EC 4.2.1.9
   2,3-Dihydroxy-3-methylvalerate => 3MOP + H2O  (cytosol)
   Genes: ccf:YSQ_00085

2. (S)-2-acetolactate pyruvate-lyase (carboxylating) (rxn30334_c), EC 2.2.1.6, 4.1.3.18
   2 Pyruvate + H+ => CO2 + (2S)-2-hydroxy-2-methyl-3-oxobutanoate  (cytosol)
   Genes: ccc:G157_02420 or ccq:N149_1237

3. (R)-2,3-Dihydroxy-3-methylbutanoate:NADP+ oxidoreductase (isomerizing) (rxn35351_c), EC 1.1.1.86
   NADPH + H+ + (2S)-2-hydroxy-2-methyl-3-oxobutanoate <=> NADP + (2R)-2,3-dihydroxy-3-methylbutanoate  (cytosol)
   Genes: ccc:G157_05600

4. (R)-2,3-Dihydroxy-3-methylbutanoate hydro-lyase (rxn35527_c), EC 4.2.1.9
   (2R)-2,3-dihydroxy-3-methylbutanoate => 3-Methyl-2-oxobutanoate + H2O  (cytosol)
   Genes: ccf:YSQ_00085

5. 2-Isopropylmalate Synthase (rxn30151_c), EC 2.3.3.13, 4.1.3.12
   H2O + Acetyl-CoA + 3-Methyl-2-oxobutanoate => 2-Isopropylmalate + CoA + H+  (cytosol)
   Genes: ccf:YSQ_09815 or ccc:G157_05945

6. Isopropylmalate Isomerase (rxn27543_c), EC 4.2.1.33
   2-Isopropylmalate <=> H2O + 2-Isopropylmaleate  (cytosol)
   Genes: ccq:N149_1673 or ccc:G157_08440

7. Isopropylmalate Isomerase (rxn33015_c), EC 4.2.1.33
   3-Isopropylmalate <=> 2-Isopropylmaleate + H2O  (cytosol)
   Genes: ccq:N149_1673 or ccc:G157_08440

8. (S)-2-Acetolactate methylmutase (rxn32500_c), EC 1.1.1.86, 5.4.99.3
   (2S)-2-hydroxy-2-methyl-3-oxobutanoate <=> 2-Oxo-3-hydroxyisovalerate  (cytosol)
   Genes: ccc:G157_05600

9. (R)-2,3-Dihydroxy-3-methylbutanoate:NADP+ oxidoreductase (rxn31783_c), EC 1.1.1.86
   NADP + 2,3-Dihydroxy-isovalerate <=> NADPH + H+ + 2-Oxo-3-hydroxyisovalerate  (cytosol)
   Genes: ccc:G157_05600

10. (R)-2-Methylmalate Hydro-Lyase (rxn32196_c), EC 4.2.1.35
   D-Citramalate <=> H2O + Citraconate  (cytosol)
   Genes: ccq:N149_1673 or ccc:G157_08440

11. 2-methylmaleate hydratase (rxn33387_c)
   Citraconate + H2O <=> D-erythro-3-Methylmalate  (cytosol)
   Genes: ccq:N149_1673 or ccc:G157_08440

12. (2R,3S)-3-methylmalate:NAD+ oxidoreductase (rxn32091_c), EC 1.1.1.85
   NAD + D-erythro-3-Methylmalate => NADH + CO2 + 2-Oxobutyrate  (cytosol)
   Genes: ccc:G157_08445

13. Acetolactate Synthase (rxn27667_c), EC 2.2.1.6
   Pyruvate + H+ + 2-Oxobutyrate <=> CO2 + 2-Aceto-2-hydroxybutanoate  (cytosol)
   Genes: ccc:G157_02420 or ccq:N149_1237

14. (S)-2-Aceto-2-hydroxybutanoate:NADP+ oxidoreductase (isomerizing) (rxn32798_c), EC 1.1.1.86, 5.4.99.3
   2-Aceto-2-hydroxybutanoate <=> (R)-3-Hydroxy-3-methyl-2-oxopentanoate  (cytosol)
   Genes: ccc:G157_05600

15. (R)-2,3-Dihydroxy-3-methylpentanoate:NADP+ oxidoreductase (rxn31982_c), EC 1.1.1.86
   NADP + 2,3-Dihydroxy-3-methylvalerate <=> NADPH + H+ + (R)-3-Hydroxy-3-methyl-2-oxopentanoate  (cytosol)
   Genes: ccc:G157_05600

16. (2R,3S)-3-isopropylmalate:NAD+ oxidoreductase (rxn37956_c), EC 1.1.1.85
   NAD + 3-Isopropylmalate <=> 2-isopropyl-3-oxosuccinate + NADH + H+  (cytosol)
   Genes: ccc:G157_08445